Lactobacillus crispatus strain UMNLC10 (Tjmoutinho/Lactobacillus): Glycerophospholipid metabolism
Organism: Lactobacillus crispatus
8 reactions and 8 genes.
The model file names no subsystems; reactions are grouped by the subsystem or pathway that their identifiers have in BiGG, VMH, KEGG or MetaCyc, so a group may be only a fragment of its pathway.

1. sn-Glycero-3-phosphocholine glycerophosphohydrolase (rxn00758_c), EC 3.1.4.2, 3.1.4.46
   H2O + Glycerophosphocholine -> H+ + Glycerol-3-phosphate + Choline  (cytosol)
   Genes: 47770__SBML_DOTKSBML_DOT__peg_._1855 or 47770__SBML_DOTKSBML_DOT__peg_._1906 or 47770__SBML_DOTKSBML_DOT__peg_._27

2. sn-Glycerol-3-phosphate:NADP+ 2-oxidoreductase (rxn00612_c), EC 1.1.1.94
   NADP + Glycerol-3-phosphate <-> NADPH + H+ + Glycerone-phosphate  (cytosol)
   Genes: 47770__SBML_DOTKSBML_DOT__peg_._218 or 47770__SBML_DOTKSBML_DOT__peg_._218

3. sn-Glycerol-3-phosphate:NAD+ 2-oxidoreductase (rxn00611_c), EC 1.1.1.8, 1.1.1.94
   NAD + Glycerol-3-phosphate <-> NADH + H+ + Glycerone-phosphate  (cytosol)
   Genes: 47770__SBML_DOTKSBML_DOT__peg_._218 or 47770__SBML_DOTKSBML_DOT__peg_._218

4. sn-Glycero-3-phosphoethanolamine glycerophosphohydrolase (rxn01073_c), EC 3.1.4.2, 3.1.4.46
   H2O + Glycerophosphoethanolamine <-> H+ + Glycerol-3-phosphate + Aminoethanol  (cytosol)
   Genes: 47770__SBML_DOTKSBML_DOT__peg_._1855 or 47770__SBML_DOTKSBML_DOT__peg_._1906 or 47770__SBML_DOTKSBML_DOT__peg_._27

5. CTP:sn-glycerol-3-phosphate cytidylyltransferase (rxn00621_c), EC 2.7.7.39
   CTP + Glycerol-3-phosphate <-> PPi + CDPglycerol  (cytosol)
   Genes: 47770__SBML_DOTKSBML_DOT__peg_._48

6. ethanolamine ammonia-lyase (acetaldehyde-forming) (rxn00539_c), EC 4.3.1.7
   Aminoethanol <-> NH3 + Acetaldehyde  (cytosol)
   Genes: 47770__SBML_DOTKSBML_DOT__peg_._933

7. ATP:choline phosphotransferase (rxn00751_c), EC 2.7.1.32
   ATP + Choline <-> ADP + H+ + Phosphocholine  (cytosol)
   Genes: 47770__SBML_DOTKSBML_DOT__peg_._1579

8. CTP:ethanolamine-phosphate cytidylyltransferase (rxn01479_c), EC 2.7.7.14
   CTP + Phosphoethanolamine <-> PPi + CDPethanolamine  (cytosol)
   Genes: 47770__SBML_DOTKSBML_DOT__peg_._1440

Genes: 47770__SBML_DOTKSBML_DOT__peg_._933, 47770__SBML_DOTKSBML_DOT__peg_._218, 47770__SBML_DOTKSBML_DOT__peg_._1855, 47770__SBML_DOTKSBML_DOT__peg_._1906, 47770__SBML_DOTKSBML_DOT__peg_._27, 47770__SBML_DOTKSBML_DOT__peg_._1440, 47770__SBML_DOTKSBML_DOT__peg_._1579, 47770__SBML_DOTKSBML_DOT__peg_._48